A KEGG organism pathway
Organism: Fibrobacter succinogenes (Prokaryotes > Bacteria > Fibrobacterota > Fibrobacter)
Derived from the reference map by orthology, which does not show that the pathway is active here.

Reaction sequence 1
(1) Acetyl-CoA <=> Acetyl phosphate. Acetyl-CoA + Orthophosphate <=> CoA + Acetyl phosphate (R00230, EC 2.3.1.8). Catalysed by phosphate acetyltransferase: Fisuc_1325.
(2) Acetyl phosphate <=> Acetate. ATP + Acetate <=> ADP + Acetyl phosphate (R00315, EC 2.7.2.1). Catalysed by acetate kinase: Fisuc_1495.

Reaction sequence 2 (genes listed for only part of it)
(1) Acetyl-CoA <=> Pyruvate. 2 Reduced ferredoxin + Acetyl-CoA + CO2 + 2 H+ <=> 2 Oxidized ferredoxin + Pyruvate + CoA (R01196, EC 1.2.7.1). Catalysed by pyruvate-ferredoxin/flavodoxin oxidoreductase: Fisuc_2881. Alternatively: Pyruvate + CoA + Oxidized flavodoxin <=> Acetyl-CoA + CO2 + Reduced flavodoxin (R10866, EC 1.2.8.1). Catalysed by pyruvate-ferredoxin/flavodoxin oxidoreductase: Fisuc_2881.
(2) Pyruvate <=> Phosphoenolpyruvate. Reaction R00199 or R00206. No gene is listed for this step.
(3) Phosphoenolpyruvate <=> Oxaloacetate. Reaction R00345. No gene is listed for this step.
* Alternative to steps 2-3: Pyruvate <=> Oxaloacetate. ATP + Pyruvate + HCO3- <=> ADP + Orthophosphate + Oxaloacetate (R00344, EC 6.4.1.1). Catalysed by pyruvate carboxylase subunit B: Fisuc_0845.
(4) Oxaloacetate <=> (S)-Malate. (S)-Malate + NAD+ <=> Oxaloacetate + NADH + H+ (R00342, EC 1.1.1.37). Catalysed by malate dehydrogenase: Fisuc_2615.
(5) (S)-Malate <=> Fumarate. (S)-Malate <=> Fumarate + H2O (R01082, EC 4.2.1.2). Catalysed by fumarate hydratase, class I: Fisuc_0391; fumarate hydratase subunit alpha: Fisuc_2662; fumarate hydratase subunit beta: Fisuc_2664.
(6) Fumarate <=> Succinate. Quinone + Succinate <=> Hydroquinone + Fumarate (R02164, EC 1.3.5.1). Catalysed by succinate dehydrogenase flavoprotein subunit: Fisuc_2493; succinate dehydrogenase iron-sulfur subunit: Fisuc_2494, Fisuc_2502; succinate dehydrogenase cytochrome b subunit: Fisuc_2492.
(7) Succinate <=> Succinyl-CoA. Reaction R00405. No gene is listed for this step.
(8) Succinyl-CoA <=> 2-Oxoglutarate. Reaction R01197. No gene is listed for this step.
(9) 2-Oxoglutarate <=> Isocitrate. Isocitrate + NADP+ <=> 2-Oxoglutarate + CO2 + NADPH + H+ (R00267, EC 1.1.1.42). Catalysed by isocitrate dehydrogenase: Fisuc_0675.
(10) Isocitrate <=> cis-Aconitate. Isocitrate <=> cis-Aconitate + H2O (R01900, EC 4.2.1.3). Catalysed by aconitate hydratase: Fisuc_0181.
(11) cis-Aconitate <=> Citrate. Citrate <=> cis-Aconitate + H2O (R01325, EC 4.2.1.3). Catalysed by aconitate hydratase: Fisuc_0181.
(12) Citrate <=> (3S)-Citryl-CoA. Reaction R01322. No gene is listed for this step.
(13) (3S)-Citryl-CoA <=> Oxaloacetate + Acetyl-CoA. Reaction R00354. No gene is listed for this step.

Reaction sequence 3 (genes listed for only part of it)
(1) CO2 + D-Ribulose 1,5-bisphosphate <=> 3-Phospho-D-glycerate. Reaction R00024. No gene is listed for this step.
(2) 3-Phospho-D-glycerate <=> 3-Phospho-D-glyceroyl phosphate. ATP + 3-Phospho-D-glycerate <=> ADP + 3-Phospho-D-glyceroyl phosphate (R01512, EC 2.7.2.3). Catalysed by phosphoglycerate kinase: Fisuc_0381.
(3) 3-Phospho-D-glyceroyl phosphate <=> D-Glyceraldehyde 3-phosphate. D-Glyceraldehyde 3-phosphate + Orthophosphate + NAD+ <=> 3-Phospho-D-glyceroyl phosphate + NADH + H+ (R01061, EC 1.2.1.12). Catalysed by glyceraldehyde 3-phosphate dehydrogenase (phosphorylating): Fisuc_0102.
(4) D-Glyceraldehyde 3-phosphate <=> Glycerone phosphate (R01015, EC 5.3.1.1). Catalysed by triosephosphate isomerase (TIM): Fisuc_2368.
(5) D-Glyceraldehyde 3-phosphate + Glycerone phosphate <=> D-Fructose 1,6-bisphosphate. D-Fructose 1,6-bisphosphate <=> Glycerone phosphate + D-Glyceraldehyde 3-phosphate (R01068, EC 4.1.2.13). Catalysed by fructose-bisphosphate aldolase, class II: Fisuc_2891.
(6) D-Fructose 1,6-bisphosphate <=> D-Fructose 6-phosphate. Reaction R00762. No gene is listed for this step.
(7) D-Fructose 6-phosphate + D-Glyceraldehyde 3-phosphate <=> D-Erythrose 4-phosphate + D-Xylulose 5-phosphate (R01067, EC 2.2.1.1). Catalysed by transketolase: Fisuc_0400.
(8) D-Erythrose 4-phosphate + Glycerone phosphate <=> Sedoheptulose 1,7-bisphosphate. Sedoheptulose 1,7-bisphosphate <=> Glycerone phosphate + D-Erythrose 4-phosphate (R01829, EC 4.1.2.13). Catalysed by fructose-bisphosphate aldolase, class II: Fisuc_2891.
(9) From the product of step 7: D-Erythrose 4-phosphate + D-Fructose 6-phosphate <=> Sedoheptulose 7-phosphate + D-Glyceraldehyde 3-phosphate. Reaction R08575. No gene is listed for this step.
(10) From the product of step 8: Sedoheptulose 1,7-bisphosphate <=> Sedoheptulose 7-phosphate. Reaction R01845. No gene is listed for this step.
(11) Sedoheptulose 7-phosphate + D-Glyceraldehyde 3-phosphate <=> D-Ribose 5-phosphate + D-Xylulose 5-phosphate (R01641, EC 2.2.1.1). Catalysed by transketolase: Fisuc_0400.
(12) D-Ribose 5-phosphate <=> D-Ribulose 5-phosphate (R01056, EC 5.3.1.6). Catalysed by ribose 5-phosphate isomerase A: Fisuc_0024.
(13) From the product of step 11: D-Xylulose 5-phosphate <=> D-Ribulose 5-phosphate. D-Ribulose 5-phosphate <=> D-Xylulose 5-phosphate (R01529, EC 5.1.3.1). Catalysed by ribulose-phosphate 3-epimerase: Fisuc_1535.
(14) D-Ribulose 5-phosphate <=> D-Ribulose 1,5-bisphosphate. Reaction R01523. No gene is listed for this step.

Reaction sequence 4 (genes listed for only part of it)
(1) beta-D-Glucose 6-phosphate <=> D-Glucono-1,5-lactone 6-phosphate. Reaction R02736 or R10907. No gene is listed for this step.
(2) D-Glucono-1,5-lactone 6-phosphate <=> 6-Phospho-D-gluconate. Reaction R02035. No gene is listed for this step.
(3) 6-Phospho-D-gluconate <=> D-Ribulose 5-phosphate. Reaction R01528 or R10221. No gene is listed for this step.
(4) D-Ribulose 5-phosphate <=> D-Xylulose 5-phosphate. Reaction R01529 (Fisuc_1535), as in step 13 of reaction sequence 3.
(5) From the product of step 3: D-Ribulose 5-phosphate <=> D-Ribose 5-phosphate. Reaction R01056 (Fisuc_0024), as in step 12 of reaction sequence 3.
(6) D-Ribose 5-phosphate + D-Xylulose 5-phosphate <=> Sedoheptulose 7-phosphate + D-Glyceraldehyde 3-phosphate. Reaction R01641 (Fisuc_0400), as in step 11 of reaction sequence 3.
(7) Sedoheptulose 7-phosphate + D-Glyceraldehyde 3-phosphate <=> D-Erythrose 4-phosphate + D-Fructose 6-phosphate. Reaction R08575. No gene is listed for this step.
(8) D-Erythrose 4-phosphate + D-Xylulose 5-phosphate <=> D-Fructose 6-phosphate + D-Glyceraldehyde 3-phosphate. Reaction R01067 (Fisuc_0400), as in step 7 of reaction sequence 3.
(9) D-Fructose 6-phosphate <=> alpha-D-Glucose 6-phosphate. alpha-D-Glucose 6-phosphate <=> D-Fructose 6-phosphate (R13199, EC 5.3.1.9). Catalysed by glucose-6-phosphate isomerase: Fisuc_1204.
(10) alpha-D-Glucose 6-phosphate <=> beta-D-Glucose 6-phosphate (R02739, EC 5.3.1.9). Catalysed by glucose-6-phosphate isomerase: Fisuc_1204.

Further reactions
* 4-Hydroxy-2-oxopentanoate <=> Pyruvate + Acetaldehyde. Acetaldehyde + Pyruvate <=> 4-Hydroxy-2-oxopentanoate (R00750, EC 4.1.3.39). Catalysed by 4-hydroxy 2-oxovalerate aldolase: Fisuc_2032.
* Oxaloacetate + Acetyl-CoA <=> Citrate. Citrate + CoA <=> Acetyl-CoA + H2O + Oxaloacetate (R00351, EC 2.3.3.1). Catalysed by citrate synthase: Fisuc_0654.
* Isocitrate <=> Oxalosuccinate. Isocitrate + NADP+ <=> Oxalosuccinate + NADPH + H+ (R01899, EC 1.1.1.42). Catalysed by isocitrate dehydrogenase: Fisuc_0675.
* Oxalosuccinate <=> 2-Oxoglutarate. Oxalosuccinate <=> 2-Oxoglutarate + CO2 (R00268, EC 1.1.1.42). Catalysed by isocitrate dehydrogenase: Fisuc_0675.
* 2-Oxoglutarate <=> L-Glutamate. L-Glutamate + NADP+ + H2O <=> 2-Oxoglutarate + Ammonia + NADPH + H+ (R00248, EC 1.4.1.13, 1.4.1.4). Catalysed by glutamate dehydrogenase (NADP+): Fisuc_2811; glutamate synthase (NADPH) large chain: Fisuc_1817; glutamate synthase (NADPH) small chain: Fisuc_0898, Fisuc_1818.
* Glycine <=> L-Serine. 5,10-Methylenetetrahydrofolate + Glycine + H2O <=> Tetrahydrofolate + L-Serine (R00945, EC 2.1.2.1). Catalysed by glycine hydroxymethyltransferase: Fisuc_2482.
* 2-Phospho-D-glycerate <=> Phosphoenolpyruvate. 2-Phospho-D-glycerate <=> Phosphoenolpyruvate + H2O (R00658, EC 4.2.1.11). Catalysed by enolase 1/2/3: Fisuc_1261.
* Phenylacetic acid <=> Phenylacetyl-CoA. ATP + Phenylacetic acid + CoA <=> AMP + Diphosphate + Phenylacetyl-CoA (R02539, EC 6.2.1.30). Catalysed by phenylacetate-CoA ligase: Fisuc_2119.
* Acetate <=> Acetyl-CoA. ATP + Acetate + CoA <=> AMP + Diphosphate + Acetyl-CoA (R00235, EC 6.2.1.1). Catalysed by acetyl-CoA synthetase: Fisuc_3031.
* 10-Formyltetrahydrofolate <=> 5,10-Methenyltetrahydrofolate. 5,10-Methenyltetrahydrofolate + H2O <=> 10-Formyltetrahydrofolate + H+ (R01655, EC 3.5.4.9). Catalysed by methylenetetrahydrofolate dehydrogenase (NADP+) / methenyltetrahydrofolate cyclohydrolase: Fisuc_1501.
* 5,10-Methenyltetrahydrofolate <=> 5,10-Methylenetetrahydrofolate. 5,10-Methylenetetrahydrofolate + NADP+ <=> 5,10-Methenyltetrahydrofolate + NADPH (R01220, EC 1.5.1.5). Catalysed by methylenetetrahydrofolate dehydrogenase (NADP+) / methenyltetrahydrofolate cyclohydrolase: Fisuc_1501.
* 5,10-Methylenetetrahydrofolate <=> 5-Methyltetrahydrofolate. 5-Methyltetrahydrofolate + NAD+ <=> 5,10-Methylenetetrahydrofolate + NADH + H+ (R07168, EC 1.5.1.54). Catalysed by methylenetetrahydrofolate reductase (NADH): Fisuc_0576.
* (2R)-3-Sulfolactate <=> 3-Sulfopyruvate. (2R)-3-Sulfolactate + NAD+ <=> 3-Sulfopyruvate + NADH + H+ (R07136, EC 1.1.1.37). Catalysed by malate dehydrogenase: Fisuc_2615.
* L-Aspartate <=> 4-Phospho-L-aspartate. ATP + L-Aspartate <=> ADP + 4-Phospho-L-aspartate (R00480, EC 2.7.2.4). Catalysed by aspartate kinase: Fisuc_1374.
* 4-Phospho-L-aspartate <=> L-Aspartate 4-semialdehyde. L-Aspartate 4-semialdehyde + Orthophosphate + NADP+ <=> 4-Phospho-L-aspartate + NADPH + H+ (R02291, EC 1.2.1.11). Catalysed by aspartate-semialdehyde dehydrogenase: Fisuc_2964.
* 2-Dehydro-3-deoxy-6-phospho-D-gluconate <=> Pyruvate + D-Glyceraldehyde 3-phosphate. 2-Dehydro-3-deoxy-6-phospho-D-gluconate <=> D-Glyceraldehyde 3-phosphate + Pyruvate (R05605, EC 4.1.2.14). Catalysed by 2-dehydro-3-deoxyphosphogluconate aldolase / (4S)-4-hydroxy-2-oxoglutarate aldolase: Fisuc_1588.
* D-Fructose 6-phosphate <=> D-Fructose 1,6-bisphosphate. ATP + D-Fructose 6-phosphate <=> ADP + D-Fructose 1,6-bisphosphate (R00756, EC 2.7.1.11). Catalysed by 6-phosphofructokinase 1: Fisuc_1322.
* (S)-Malate <=> Pyruvate + CO2. (S)-Malate + NADP+ <=> Pyruvate + CO2 + NADPH + H+ (R00216, EC 1.1.1.40). Catalysed by malate dehydrogenase (oxaloacetate-decarboxylating)(NADP+): Fisuc_0790.
* Sulfate <=> Adenylyl sulfate. ATP + Sulfate <=> Diphosphate + Adenylyl sulfate (R00529, EC 2.7.7.4). Catalysed by sulfate adenylyltransferase subunit 1: Fisuc_0147; sulfate adenylyltransferase subunit 2: Fisuc_0146.
* 3'-Phosphoadenylyl sulfate <=> Sulfite. Thioredoxin + 3'-Phosphoadenylyl sulfate <=> Thioredoxin disulfide + Sulfite + Adenosine 3',5'-bisphosphate (R02021, EC 1.8.4.8). Catalysed by phosphoadenosine phosphosulfate reductase: Fisuc_1665.
* Sulfite <=> Hydrogen sulfide. Hydrogen sulfide + 3 NADP+ + 3 H2O <=> Sulfite + 3 NADPH + 3 H+ (R00858, EC 1.8.1.2). Catalysed by anaerobic sulfite reductase subunit C: Fisuc_0143.
* 2-Oxo-2,3-dihydrofuran-5-acetate <=> 3-Oxoadipate. 2-Oxo-2,3-dihydrofuran-5-acetate + H2O <=> 3-Oxoadipate (R02991, EC 3.1.1.24). Catalysed by 3-oxoadipate enol-lactonase: Fisuc_1824.
* Adenylyl sulfate <=> Sulfite. AMP + Sulfite + FAD <=> Adenylyl sulfate + FADH2 (R08553, EC 1.8.99.2). Catalysed by adenylylsulfate reductase, subunit A: Fisuc_0144; adenylylsulfate reductase, subunit B: Fisuc_0145.
* Acetaldehyde <=> Acetate. Acetaldehyde + NAD+ + H2O <=> Acetate + NADH + H+ (R00710, EC 1.2.1.3). Catalysed by aldehyde dehydrogenase (NAD+): Fisuc_3100.
* Acetylene <=> Ethylene. Acetylene + Reduced ferredoxin + 2 H+ + ATP + H2O <=> Ethylene + Oxidized ferredoxin + ADP + Orthophosphate (R05496, EC 1.18.6.1). Catalysed by nitrogenase molybdenum-iron protein alpha chain: Fisuc_1078, Fisuc_1087; nitrogenase iron protein NifH: Fisuc_1075, Fisuc_1088; nitrogenase molybdenum-iron protein beta chain: Fisuc_1077, Fisuc_1086.
* Succinate <=> Succinyl-CoA. Succinyl-CoA + Acetate <=> Acetyl-CoA + Succinate (R10343, EC 2.8.3.18). Catalysed by succinyl-CoA:acetate CoA-transferase: Fisuc_1594.
* 3-Phosphonopyruvate <=> Phosphonoacetaldehyde. 3-Phosphonopyruvate <=> Phosphonoacetaldehyde + CO2 (R04053, EC 4.1.1.82). Catalysed by phosphonopyruvate decarboxylase: Fisuc_0992.
* Pyruvate <=> Acetyl-CoA. Acetyl-CoA + Formate <=> CoA + Pyruvate (R00212, EC 2.3.1.54). Catalysed by formate C-acetyltransferase: Fisuc_1044.
* Oxaloacetate <=> Phosphoenolpyruvate. GTP + Oxaloacetate <=> GDP + Phosphoenolpyruvate + CO2 (R00431, EC 4.1.1.32). Catalysed by phosphoenolpyruvate carboxykinase (GTP): Fisuc_2949.
* Oxaloacetate <=> Phosphoenolpyruvate. ITP + Oxaloacetate <=> IDP + Phosphoenolpyruvate + CO2 (R00726, EC 4.1.1.32). Catalysed by phosphoenolpyruvate carboxykinase (GTP): Fisuc_2949.
* L-Glutamate <=> L-Glutamine. 2 L-Glutamate + NADP+ <=> L-Glutamine + 2-Oxoglutarate + NADPH + H+ (R00114, EC 1.4.1.13). Catalysed by glutamate synthase (NADPH) large chain: Fisuc_1817; glutamate synthase (NADPH) small chain: Fisuc_0898, Fisuc_1818.
* L-Glutamate <=> L-Glutamyl-tRNA(Glu). tRNA(Glu) + L-Glutamate + ATP <=> L-Glutamyl-tRNA(Glu) + Diphosphate + AMP (R05578, EC 6.1.1.17). Catalysed by glutamyl-tRNA synthetase: Fisuc_0737.
* L-Glutamyl-tRNA(Glu) <=> (S)-4-Amino-5-oxopentanoate. L-Glutamyl-tRNA(Glu) + NADPH + H+ <=> (S)-4-Amino-5-oxopentanoate + tRNA(Glu) + NADP+ (R04109, EC 1.2.1.70). Catalysed by glutamyl-tRNA reductase: Fisuc_3039.
* (S)-4-Amino-5-oxopentanoate <=> 5-Aminolevulinate. 5-Aminolevulinate <=> (S)-4-Amino-5-oxopentanoate (R02272, EC 5.4.3.8). Catalysed by glutamate-1-semialdehyde 2,1-aminomutase: Fisuc_3032.
* 5-Aminolevulinate <=> Porphobilinogen. 2 5-Aminolevulinate <=> Porphobilinogen + 2 H2O (R00036, EC 4.2.1.24). Catalysed by porphobilinogen synthase: Fisuc_3034.
* Porphobilinogen <=> Hydroxymethylbilane. 4 Porphobilinogen + H2O <=> Hydroxymethylbilane + 4 Ammonia (R00084, EC 2.5.1.61). Catalysed by hydroxymethylbilane synthase: Fisuc_3038.
* Hydroxymethylbilane <=> Uroporphyrinogen III. Hydroxymethylbilane <=> Uroporphyrinogen III + H2O (R03165, EC 4.2.1.75). Catalysed by uroporphyrinogen III methyltransferase / synthase: Fisuc_3036.
* Uroporphyrinogen III <=> Precorrin 2. 2 S-Adenosyl-L-methionine + Uroporphyrinogen III <=> 2 S-Adenosyl-L-homocysteine + Precorrin 2 (R03194, EC 2.1.1.107). Catalysed by uroporphyrinogen III methyltransferase / synthase: Fisuc_3036.
* 3-Phospho-D-glycerate <=> 3-Phosphonooxypyruvate. 3-Phospho-D-glycerate + NAD+ <=> 3-Phosphonooxypyruvate + NADH + H+ (R01513, EC 1.1.1.95). Catalysed by D-3-phosphoglycerate dehydrogenase / 2-oxoglutarate reductase: Fisuc_2392, Fisuc_2660.
* D-Fructose 6-phosphate <=> D-Fructose 1,6-bisphosphate. Diphosphate + D-Fructose 6-phosphate <=> Orthophosphate + D-Fructose 1,6-bisphosphate (R00764, EC 2.7.1.90). Catalysed by diphosphate-dependent phosphofructokinase: Fisuc_2971.
* D-Ribose 5-phosphate <=> 5-Phospho-alpha-D-ribose 1-diphosphate. ATP + D-Ribose 5-phosphate <=> AMP + 5-Phospho-alpha-D-ribose 1-diphosphate (R01049, EC 2.7.6.1). Catalysed by ribose-phosphate pyrophosphokinase: Fisuc_1260.
* Glutaconyl-1-CoA <=> Crotonoyl-CoA. Glutaconyl-1-CoA <=> Crotonoyl-CoA + CO2 (R03028, EC 1.3.8.6, 7.2.4.5). Catalysed by carboxybiotin decarboxylase: Fisuc_1599; glutaconyl-CoA/methylmalonyl-CoA decarboxylase subunit gamma: Fisuc_1598.
* L-Serine <=> O-Acetyl-L-serine. L-Serine + Acetyl-CoA <=> O-Acetyl-L-serine + CoA (R00586, EC 2.3.1.30). Catalysed by serine O-acetyltransferase: Fisuc_0173, Fisuc_0422.
* Hydrogen sulfide + O-Acetyl-L-serine <=> Acetate + L-Cysteine. O-Acetyl-L-serine + Hydrogen sulfide <=> L-Cysteine + Acetate (R00897, EC 2.5.1.47). Catalysed by cysteine synthase: Fisuc_0494, Fisuc_0623, Fisuc_1072, Fisuc_1080, Fisuc_1091, Fisuc_1095.
* L-Serine <=> 5,10-Methylenetetrahydromethanopterin. L-Serine + 5,6,7,8-Tetrahydromethanopterin <=> 5,10-Methylenetetrahydromethanopterin + Glycine + H2O (R09099, EC 2.1.2.1). Catalysed by glycine hydroxymethyltransferase: Fisuc_2482.
* 2-Phospho-D-glycerate <=> 3-Phospho-D-glycerate (R01518, EC 5.4.2.12). Catalysed by 2,3-bisphosphoglycerate-independent phosphoglycerate mutase: Fisuc_0768.
* alpha-D-Glucose 6-phosphate <=> beta-D-Fructose 6-phosphate (R02740, EC 5.3.1.9). Catalysed by glucose-6-phosphate isomerase: Fisuc_1204.
* 4-Hydroxybenzoate <=> Phenol. 4-Hydroxybenzoate <=> Phenol + CO2 (R01238, EC 4.1.1.61). Catalysed by flavin prenyltransferase: Fisuc_1909.
* L-Aspartate 4-semialdehyde <=> (2S,4S)-4-Hydroxy-2,3,4,5-tetrahydrodipicolinate. L-Aspartate 4-semialdehyde + Pyruvate <=> (2S,4S)-4-Hydroxy-2,3,4,5-tetrahydrodipicolinate + H2O (R10147, EC 4.3.3.7). Catalysed by 4-hydroxy-tetrahydrodipicolinate synthase: Fisuc_0360.
* Ammonia <=> L-Glutamine. ATP + L-Glutamate + Ammonia <=> ADP + Orthophosphate + L-Glutamine (R00253, EC 6.3.1.2). Catalysed by glutamine synthetase: Fisuc_1120, Fisuc_1816.
* 3'-Phosphoadenylyl sulfate <=> Adenylyl sulfate. 3'-Phosphoadenylyl sulfate + H2O <=> Adenylyl sulfate + Orthophosphate (R00508, EC 3.1.3.7). Catalysed by bifunctional oligoribonuclease and PAP phosphatase NrnA: Fisuc_0231.
* Hydrogen sulfide <=> Sulfite. Sulfite + 3 NADH + 3 H+ <=> Hydrogen sulfide + 3 NAD+ + 3 H2O (R10146). Catalysed by anaerobic sulfite reductase subunit C: Fisuc_0143.
* Nitrogen <=> Ammonia. 16 ATP + Nitrogen + 8 Reduced ferredoxin + 8 H+ + 16 H2O <=> 16 Orthophosphate + 16 ADP + 8 Oxidized ferredoxin + 2 Ammonia + Hydrogen (R05185, EC 1.18.6.1). Catalysed by nitrogenase molybdenum-iron protein alpha chain: Fisuc_1078, Fisuc_1087; nitrogenase iron protein NifH: Fisuc_1075, Fisuc_1088; nitrogenase molybdenum-iron protein beta chain: Fisuc_1077, Fisuc_1086.
* Thiosulfate <=> Sulfite. Thiosulfate + Cyanide ion <=> Sulfite + Thiocyanate (R01931, EC 2.8.1.1). Catalysed by thiosulfate sulfurtransferase: Fisuc_2732.
* UDP-glucose <=> UDP-glucuronate. UDP-glucose + H2O + 2 NAD+ <=> UDP-glucuronate + 2 NADH + 2 H+ (R00286, EC 1.1.1.22). Catalysed by UDPglucose 6-dehydrogenase: Fisuc_0961, Fisuc_0997.
* O-Phospho-L-serine <=> L-Serine. O-Phospho-L-serine + H2O <=> L-Serine + Orthophosphate (R00582, EC 3.1.3.3). Catalysed by phosphoserine / homoserine phosphotransferase: Fisuc_2349.
* D-Fructose 1-phosphate <=> Glycerone phosphate. D-Fructose 1-phosphate <=> Glycerone phosphate + D-Glyceraldehyde (R02568, EC 4.1.2.13). Catalysed by fructose-bisphosphate aldolase, class II: Fisuc_2891.
* D-Glucose 1-phosphate <=> alpha-D-Glucose. D-Glucose 1-phosphate + H2O <=> alpha-D-Glucose + Orthophosphate (R00947, EC 3.1.3.10). Catalysed by glucose-1-phosphatase: Fisuc_2199.
* alpha-D-Glucose <=> beta-D-Glucose (R01602, EC 5.1.3.3). Catalysed by aldose 1-epimerase: Fisuc_0726.
* beta-D-Glucose <=> beta-D-Glucose 6-phosphate. ATP + beta-D-Glucose <=> ADP + beta-D-Glucose 6-phosphate (R01600, EC 2.7.1.2). Catalysed by glucokinase: Fisuc_1107.
* alpha-D-Glucose <=> alpha-D-Glucose 6-phosphate. ATP + alpha-D-Glucose <=> ADP + alpha-D-Glucose 6-phosphate (R01786, EC 2.7.1.2). Catalysed by glucokinase: Fisuc_1107.
* Butanoyl-CoA <=> Crotonoyl-CoA. Butanoyl-CoA + NAD+ <=> Crotonoyl-CoA + NADH + H+ (R01171, EC 1.3.1.44). Catalysed by enoyl-[acyl-carrier protein] reductase / trans-2-enoyl-CoA reductase (NAD+): Fisuc_0738.
* L-Homoserine <=> O-Phospho-L-homoserine. ATP + L-Homoserine <=> ADP + O-Phospho-L-homoserine (R01771, EC 2.7.1.39). Catalysed by phosphoserine / homoserine phosphotransferase: Fisuc_2349.
* O-Phospho-L-homoserine <=> L-Threonine. O-Phospho-L-homoserine + H2O <=> L-Threonine + Orthophosphate (R01466, EC 4.2.3.1). Catalysed by threonine synthase: Fisuc_0721.
* L-Homoserine <=> L-Aspartate 4-semialdehyde. L-Homoserine + NAD+ <=> L-Aspartate 4-semialdehyde + NADH + H+ (R01773, EC 1.1.1.3). Catalysed by homoserine dehydrogenase: Fisuc_2253.
* L-Homoserine <=> L-Aspartate 4-semialdehyde. L-Homoserine + NADP+ <=> L-Aspartate 4-semialdehyde + NADPH + H+ (R01775, EC 1.1.1.3). Catalysed by homoserine dehydrogenase: Fisuc_2253.
* L-Homoserine <=> O-Succinyl-L-homoserine. Succinyl-CoA + L-Homoserine <=> CoA + O-Succinyl-L-homoserine (R01777, EC 2.3.1.46). Catalysed by homoserine O-acetyltransferase/O-succinyltransferase: Fisuc_3113.
* Pectin <=> Pectate. Pectin + n H2O <=> n Methanol + Pectate (R02362, EC 3.1.1.11). Catalysed by pectinesterase: Fisuc_0679.
* Pectate <=> 4-(4-Deoxy-alpha-D-gluc-4-enuronosyl)-D-galacturonate. Pectate <=> 4-(4-Deoxy-alpha-D-gluc-4-enuronosyl)-D-galacturonate + Pectate (R02361, EC 4.2.2.2). Catalysed by pectate lyase: Fisuc_0174, Fisuc_2363, Fisuc_2481, Fisuc_2565.
* (4R,7R)-4-Isopropenyl-7-methyl-2-oxo-oxepanone <=> (3R)-6-Hydroxy-3-isopropenyl-heptanoate. (4R,7R)-4-Isopropenyl-7-methyl-2-oxo-oxepanone + H2O <=> (3R)-6-Hydroxy-3-isopropenyl-heptanoate (R06390, EC 3.1.1.83). Catalysed by epsilon-lactone hydrolase: Fisuc_0025.
* epsilon-Caprolactone <=> 6-Hydroxyhexanoic acid. epsilon-Caprolactone + H2O <=> 6-Hydroxyhexanoic acid (R03751, EC 3.1.1.83). Catalysed by epsilon-lactone hydrolase: Fisuc_0025.
* LL-2,6-Diaminoheptanedioate <=> meso-2,6-Diaminoheptanedioate (R02735, EC 5.1.1.7). Catalysed by diaminopimelate epimerase: Fisuc_1813.
* meso-2,6-Diaminoheptanedioate <=> L-Lysine. meso-2,6-Diaminoheptanedioate <=> L-Lysine + CO2 (R00451, EC 4.1.1.20). Catalysed by diaminopimelate decarboxylase: Fisuc_1537.
* 2-Carboxy-2,5-dihydro-5-oxofuran-2-acetate <=> 2-Oxo-2,3-dihydrofuran-5-acetate. 2-Carboxy-2,5-dihydro-5-oxofuran-2-acetate <=> 2-Oxo-2,3-dihydrofuran-5-acetate + CO2 (R03470, EC 4.1.1.44). Catalysed by 4-carboxymuconolactone decarboxylase: Fisuc_1694.
* O-Phospho-L-serine <=> 3-Phosphonooxypyruvate. O-Phospho-L-serine + 2-Oxoglutarate <=> 3-Phosphonooxypyruvate + L-Glutamate (R04173, EC 2.6.1.52). Catalysed by phosphoserine aminotransferase: Fisuc_0581.
* 2,3,4,5-Tetrahydrodipicolinate <=> (2S,4S)-4-Hydroxy-2,3,4,5-tetrahydrodipicolinate. 2,3,4,5-Tetrahydrodipicolinate + NAD+ + H2O <=> (2S,4S)-4-Hydroxy-2,3,4,5-tetrahydrodipicolinate + NADH + H+ (R04198, EC 1.17.1.8). Catalysed by 4-hydroxy-tetrahydrodipicolinate reductase: Fisuc_2986.
* 2,3,4,5-Tetrahydrodipicolinate <=> (2S,4S)-4-Hydroxy-2,3,4,5-tetrahydrodipicolinate. 2,3,4,5-Tetrahydrodipicolinate + NADP+ + H2O <=> (2S,4S)-4-Hydroxy-2,3,4,5-tetrahydrodipicolinate + NADPH + H+ (R04199, EC 1.17.1.8). Catalysed by 4-hydroxy-tetrahydrodipicolinate reductase: Fisuc_2986.
* N-Succinyl-LL-2,6-diaminoheptanedioate <=> N-Succinyl-2-L-amino-6-oxoheptanedioate. N-Succinyl-LL-2,6-diaminoheptanedioate + 2-Oxoglutarate <=> N-Succinyl-2-L-amino-6-oxoheptanedioate + L-Glutamate (R04475, EC 2.6.1.17). Catalysed by acetylornithine/N-succinyldiaminopimelate aminotransferase: Fisuc_2205.
* Chloroacetaldehyde <=> Chloroacetic acid. Chloroacetaldehyde + NAD+ + H2O <=> Chloroacetic acid + NADH + H+ (R05286, EC 1.2.1.3). Catalysed by aldehyde dehydrogenase (NAD+): Fisuc_3100.
* trans-3-Chloroallyl aldehyde <=> trans-3-Chloroacrylic acid. trans-3-Chloroallyl aldehyde + H2O <=> trans-3-Chloroacrylic acid + 2 H+ (R05237, EC 1.2.1.3). Catalysed by aldehyde dehydrogenase (NAD+): Fisuc_3100.
* cis-3-Chloroallyl aldehyde <=> cis-3-Chloroacrylic acid. cis-3-Chloroallyl aldehyde + H2O <=> cis-3-Chloroacrylic acid + 2 H+ (R05238, EC 1.2.1.3). Catalysed by aldehyde dehydrogenase (NAD+): Fisuc_3100.
* (4S,7R)-4-Isopropenyl-7-methyl-2-oxo-oxepanone <=> (3S)-6-Hydroxy-3-isopropenyl-heptanoate. (4S,7R)-4-Isopropenyl-7-methyl-2-oxo-oxepanone + H2O <=> (3S)-6-Hydroxy-3-isopropenyl-heptanoate (R06392, EC 3.1.1.83). Catalysed by epsilon-lactone hydrolase: Fisuc_0025.

Name of this pathway: Microbial metabolism in diverse environments - Fibrobacter succinogenes
KEGG pathway fsu01120
Class: Pathway map

Modules complete in this genome
* Phosphate acetyltransferase-acetate kinase pathway, acetyl-CoA => acetate (M00579)
* Nitrogen fixation, nitrogen => ammonia (M00175)
